Bacteria_sp_5 (MetabioinfomicsLab/Sanguineti_2025_code): seed.pwy123
Organism: an organism or community that the file does not name
5 reactions and 3 genes.

1. (R,R)-tartrate carboxy-lyase (D-glycerate-forming), EC 4.1.1.73
   H+ + Tartrate → CO2 + Glycerate  (cytosol)
   Genes: mca_mca_bin_89263_contig_47226_963_1
   KEGG R01751; MetaNetX MNXR104719

2. D-Glycerate:NAD+ 2-oxidoreductase, EC 1.1.1.29
   NAD + Glycerate ⇌ H+ + NADH + Hydroxypyruvate  (cytosol)
   Genes: mca_mca_bin_89263_contig_165578_1422_514
   KEGG R01388; MetaNetX MNXR100325

3. D-Glycerate:NADP+ 2-oxidoreductase, EC 1.1.1.81
   NADP + Glycerate ⇌ H+ + NADPH + Hydroxypyruvate  (cytosol)
   Genes: mca_mca_bin_89263_contig_165578_1422_514
   KEGG R01392; MetaNetX MNXR100336

4. 5-Dehydro-4-deoxy-D-glucarate tartronate-semialdehyde-lyase, EC 4.1.2.20
   5-Dehydro-4-deoxy-D-glucarate ⇌ Pyruvate + Tartronate semialdehyde  (cytosol)
   Genes: mca_mca_bin_89263_contig_96522_957_193
   KEGG R02754; MetaNetX MNXR100219

5. rxn02346, EC 4.1.2.20
   Pyruvate + Tartronate semialdehyde ⇌ 2-Dehydro-3-deoxy-D-glucarate  (cytosol)
   Genes: mca_mca_bin_89263_contig_96522_957_193
   KEGG R03277; MetaNetX MNXR108070